A KEGG organism pathway
Organism: Fusobacterium vincentii 3_1_27 (Prokaryotes > Bacteria > Fusobacteriota > Fusobacterium)
Derived from the reference map by orthology, which does not show that the pathway is active here.
Only part of this genome's gene assignments is listed here.

Reaction sequence 1 (genes listed for only part of it):
(1) D-Glucose 1-phosphate => UDP-glucose. UTP + D-Glucose 1-phosphate <=> Diphosphate + UDP-glucose (R00289, EC 2.7.7.9). Catalysed by UTP--glucose-1-phosphate uridylyltransferase: HMPREF0405_00514.
(2) UDP-glucose => Amylose. Reaction R00292.
(3) From the substrate of step 1: D-Glucose 1-phosphate => ADP-glucose. ATP + D-Glucose 1-phosphate <=> Diphosphate + ADP-glucose (R00948, EC 2.7.7.27). Catalysed by glucose-1-phosphate adenylyltransferase: HMPREF0405_00911, HMPREF0405_00912.
(4) ADP-glucose => Amylose. ADP-glucose + Amylose <=> ADP + Amylose (R02421, EC 2.4.1.21). Catalysed by starch synthase: HMPREF0405_00913.
(5) Amylose <=> Starch (R02110, EC 2.4.1.18). Catalysed by 1,4-alpha-glucan branching enzyme: HMPREF0405_00910.

Reaction sequence 2:
(1) Starch => D-Glucose 1-phosphate. Starch + Orthophosphate <=> Amylose + D-Glucose 1-phosphate (R02111, EC 2.4.1.1). Catalysed by glycogen phosphorylase: HMPREF0405_00909; 4-alpha-glucanotransferase: HMPREF0405_02148.
(2) D-Glucose 1-phosphate <=> D-Glucose 6-phosphate (R08639, EC 5.4.2.2). Catalysed by phosphoglucomutase: HMPREF0405_01157.

Further reactions:
  Starch => Maltodextrin. Starch + n H2O <=> (n+1) Maltodextrin (R11261, EC 3.2.1.68). Catalysed by isoamylase: HMPREF0405_00973.
  D-Glucose => D-Glucose 6-phosphate. ATP + D-Glucose <=> ADP + D-Glucose 6-phosphate (R00299, EC 2.7.1.2). Catalysed by glucokinase: HMPREF0405_00628.
  D-Glucose 6-phosphate <=> D-Fructose 6-phosphate (R00771, EC 5.3.1.9). Catalysed by glucose-6-phosphate isomerase: HMPREF0405_01983.
  alpha,alpha-Trehalose => alpha,alpha'-Trehalose 6-phosphate. alpha,alpha-Trehalose + Protein N(pi)-phospho-L-histidine <=> alpha,alpha'-Trehalose 6-phosphate + Protein histidine (R02780, EC 2.7.1.201). Catalysed by sugar PTS system EIIA component: HMPREF0405_00846.
  Maltose => Maltose 6'-phosphate. Protein N(pi)-phospho-L-histidine + Maltose <=> Protein histidine + Maltose 6'-phosphate (R04111, EC 2.7.1.208). Catalysed by sugar PTS system EIIA component: HMPREF0405_00846.
  Maltose => D-Glucose + Amylose. Amylose + n D-Glucose <=> n Maltose (R05196, EC 2.4.1.25). Catalysed by 4-alpha-glucanotransferase: HMPREF0405_02148.

Name of this pathway: Starch and sucrose metabolism - Fusobacterium vincentii 3_1_27
KEGG pathway fnt00500
Class: Metabolism > Carbohydrate metabolism

Modules complete in this genome:
  Glycogen biosynthesis, glucose-1P => glycogen/starch (M00854)
